One subsystem of AGORA2 Streptococcus pneumoniae GA52612, a genome-scale metabolic model of Streptococcus pneumoniae GA52612, version 2.01: 23 reactions and 17 genes.

reaction | equation | compartment | EC | gene rule | PMID
4-amino-4-deoxychorismate synthase | chorismate + L-glutamine → 4-amino-4-deoxychorismate + L-glutamate | cytosol | 2.6.1.85 | 760858.3.1542_21.peg or 760858.3.601_22.peg | -
4-aminobenzoate synthase | 4-amino-4-deoxychorismate → 4-Aminobenzoate + H+ + Pyruvate | cytosol | 4.1.3.38 | 760858.3.601_22.peg | -
dihydropteroate synthase | 2-Amino-4-hydroxy-6-hydroxymethyl-7,8-dihydropteridine + 4-Aminobenzoate → Dihydropteroate + H2O | cytosol | 2.5.1.15 | CN19_RS04495 | -
dihydrofolate synthase | ATP + Dihydropteroate + L-glutamate → ADP + 7,8-Dihydrofolate + H+ + phosphate | cytosol | 6.3.2.12 | 760858.3.182_11_19.peg or 760858.3.272_11_19.peg | -
dihydrofolate reductase | 7,8-Dihydrofolate + NADP+ ⇌ Folate + NADPH | cytosol | 1.5.1.3 | CN19_RS09455 | -
Dihydrofolate Reductase | 7,8-Dihydrofolate + H+ + NADPH ⇌ NADP+ + 5,6,7,8-Tetrahydrofolate | cytosol | 1.5.1.3 | 760858.3.1321_12.peg | -
TetrahydrofolateL-glutamate gamma-ligase (ADP-forming) | ATP + L-glutamate + 5,6,7,8-Tetrahydrofolate → ADP + H+ + phosphate + Tetrahydrofolyl-[Glu](2) | cytosol | 6.3.2.17 | 760858.3.182_11_19.peg or 760858.3.272_11_19.peg | -
Formate-Tetrahydrofolate Ligase | ATP + Formate + 5,6,7,8-Tetrahydrofolate → 10-Formyltetrahydrofolate + ADP + phosphate | cytosol | 6.3.2.17 | CN19_RS07780 | -
Folylpolyglutamate Synthetase (10Fthf) | 10-Formyltetrahydrofolate + ATP + 4 L-glutamate → 10-formyltetrahydrofolate-[Glu](5) + ADP + 3 H2O + H+ + phosphate | cytosol | 6.3.2.17 | (CN19_RS04055 or CN19_RS04500) and (CN19_RS04055 or CN19_RS04500) | -
Methenyltetrahydrofolate Cyclohydrolase | H2O + 5,10-Methenyltetrahydrofolate ⇌ 10-Formyltetrahydrofolate + H+ | cytosol | 3.5.4.9 | CN19_RS07780 or (CN19_RS06705 and CN19_RS06705) | -
dihydropteroate synthase | 2-Amino-4-hydroxy-6-hydroxymethyl-7,8-dihydropteridine diphosphate + 4-Aminobenzoate → Dihydropteroate + Diphosphate | cytosol | 2.5.1.15 | 760858.3.271.peg | -
Meso-diaminopimelate D-dehydrogenase | meso-2,6-Diaminoheptanedioate + H2O + NADP+ ⇌ H+ + L-2-Amino-6-oxopimelate + NADPH + Ammonium | cytosol | 1.4.1.16 | 760858.3.1704.peg | -
Dihydroneopterin triphosphate pyrophosphatase | 7,8-dihydroneopterin 3-triphosphate(4-) + H2O → Dihydroneopterin monophosphate + H+ + Diphosphate | cytosol | 3.6.1.- | - | -
Dihydroneopterin monophosphate dephosphorylase | Dihydroneopterin monophosphate + H2O → Dihydroneopterin + phosphate | cytosol | 3.6.1.- | - | -
dihydroneopterin aldolase | Dihydroneopterin → 2-Amino-4-hydroxy-6-hydroxymethyl-7,8-dihydropteridine + glycolaldehyde | cytosol | 4.1.2.25 | 760858.3.274_7.peg | -
2-amino-4-hydroxy-6-hydroxymethyldihydropteridine diphosphokinase | 2-Amino-4-hydroxy-6-hydroxymethyl-7,8-dihydropteridine + ATP → 2-Amino-4-hydroxy-6-hydroxymethyl-7,8-dihydropteridine diphosphate + AMP + H+ | cytosol | 2.7.6.3 | 760858.3.274_7.peg | -
5-Formethyltetrahydrofolate Cyclo-Ligase | 5-formyltetrahydrofolate(2-) + ATP → ADP + 5,10-Methenyltetrahydrofolate + phosphate | cytosol | 6.3.3.2 | CN19_RS12800 | -
Methylenetetrahydrofolate Dehydrogenase (NADP) | 5,10-Methylenetetrahydrofolate + NADP+ ⇌ 5,10-Methenyltetrahydrofolate + NADPH | cytosol | 1.5.1.5 | CN19_RS06705 and CN19_RS06705 | -
methylenetetrahydrofolate reductase NADPH2 | 5-Methyltetrahydrofolate + NADP+ ⇌ 2 H+ + 5,10-Methylenetetrahydrofolate + NADPH | cytosol | 1.5.1.20 | CN19_RS05655 | -
GTP 7, 8-8, 9-Dihydrolase | GTP + H2O → Formamidopyrimidine nucleoside triphosphate | cytosol | 3.5.4.16 | CN19_RS04505 | -
Formamidopyrimidine Nucleoside Triphosphate 7, 8-8, 9-Dihydrolase | Formamidopyrimidine nucleoside triphosphate + H2O → 2,5-Diaminopyrimidine nucleoside triphosphate + Formate + H+ | cytosol | 3.5.4.16 | CN19_RS04505 | -
GTP 7, 8-8, 9-Dihydrolase | 2,5-Diaminopyrimidine nucleoside triphosphate → 2,5-Diamino-6-(5-triphosphoryl-3,4-trihydroxy-2-oxopentyl)- amino-4-oxopyrimidine | cytosol | 3.5.4.16 | CN19_RS04505 | -
2-Amino-4-Hydroxy-6- (Erythro-1, 2, 3-Trihydroxypropyl) Dihydropteridine Triphosphate 7, 8-8, 9-Dihydrolase | 7,8-dihydroneopterin 3-triphosphate(4-) + H2O → 2,5-Diamino-6-(5-triphosphoryl-3,4-trihydroxy-2-oxopentyl)- amino-4-oxopyrimidine | cytosol | 3.5.4.16 | CN19_RS04505 | -

Genes: 760858.3.601_22.peg, 760858.3.1542_21.peg, 760858.3.1704.peg, CN19_RS09455, 760858.3.1321_12.peg, 760858.3.182_11_19.peg, 760858.3.272_11_19.peg, 760858.3.274_7.peg, CN19_RS04495, 760858.3.271.peg, CN19_RS04055, CN19_RS04500, CN19_RS12800, CN19_RS07780, CN19_RS05655, CN19_RS06705, CN19_RS04505

Subsystem: Folate metabolism